NAD salvage pathway I (PNC VI cycle) in an organism or community that the file does not name
Subsystem of filtered-Reactions.tbl (DriesClose/Validation-PaRMMoSaHN), a genome-scale metabolic model of an organism or community that the file does not name. It holds 6 reactions and 4 genes.

1. ATP:nicotinamide-nucleotide adenylyltransferase, EC 2.7.7.18
   ATP + Nicotinamide ribonucleotide ⇌ PPi + NAD  (cytosol)
   Genes: EABAIN_05880
   KEGG R00137; MetaNetX MNXR95841

2. Nicotinamide amidohydrolase, EC 3.5.1.19
   H2O + Nicotinamide → NH3 + Niacin  (cytosol)
   Genes: EABAIN_00990
   KEGG R01268; MetaNetX MNXR101977

3. Nicotinate D-ribonucleotide:diphosphate phosphoribosyltransferase, EC 6.3.4.21, 2.4.2.11
   PRPP + Niacin → PPi + Nicotinate ribonucleotide  (cytosol)
   Genes: EABAIN_05890

4. ATP:nicotinamide-nucleotide adenylyltransferase, EC 2.7.7.18
   ATP + Nicotinate ribonucleotide ⇌ PPi + Deamido-NAD  (cytosol)
   Genes: EABAIN_05880
   KEGG R03005; MetaNetX MNXR101978

5. deamido-NAD+:ammonia ligase (AMP-forming), EC 6.3.1.5
   ATP + NH3 + Deamido-NAD → PPi + 2 H+ + NAD + AMP  (cytosol)
   Genes: EABAIN_05900
   KEGG R00189; MetaNetX MNXR101897

6. nicotinic acid mononucleotide pyrophosphorylase, EC 6.3.4.21, 2.4.2.11
   H2O + ATP + PRPP + Niacin → PPi + Phosphate + H+ + ADP + Nicotinate ribonucleotide  (cytosol)
   Genes: EABAIN_05890
   KEGG R01724; MetaNetX MNXR101909